One subsystem of AAA027L06Balanced (celawson87/reverseEcology), a genome-scale metabolic model of an organism or community that the file does not name: 4 reactions and 3 genes.

- H+ + Isochorismate + 2-Oxoglutarate => CO2 + 2-Succinyl-5-enolpyruvyl-6-hydroxy-3-cyclohexene-1-carboxylate in the cytoplasm. 2-succinyl-5-enolpyruvyl-6-hydroxy-3-cyclohexene-1-carboxylate (EC 2.2.1.9), encoded by kb|g.236160.CDS.184.
- CoA + H+ + ATP + Succinylbenzoate => PPi + AMP + Succinylbenzoyl-CoA in the cytoplasm. O-Succinylbenzoate:CoA ligase (AMP-forming) (EC 6.2.1.26), encoded by kb|g.236160.CDS.181.
- H+ + Succinylbenzoyl-CoA => H2O + 1,4-Dihydroxy-2-naphthoyl-CoA in the cytoplasm. rxn05024 (EC 4.1.3.36), encoded by kb|g.236160.CDS.182.
- Succinylbenzoyl-CoA => CoA + 1-4-Dihydroxy-2-naphthoate in the cytoplasm. O-Succinylbenzoyl-CoA 1,4-dihydroxy-2-naphthoate-lyase (EC 4.1.3.36), encoded by kb|g.236160.CDS.182.

Subsystem: Menaquinone and Phylloquinone Biosynthesis